Aliivibrio_sp_A10_bc56_testmultiplegenomes (TheMEMOLab/SalmonMicrobialGenomeAtlas_SMGA): Glycerophospholipid metabolism (part 2 of 2)
Organism: an organism or community that the file does not name
152 reactions and 29 genes.

reaction | equation | compartment | EC | gene rule | PMID
Lysophospholipase L1 (2-acylglycerophosphotidate, n-C18:0) | 1-octadecanoyl-sn-glycerol 3-phosphate + H2O => Glycerol 3-phosphate + H+ + octadecanoate (n-C18:0) | cytosol | - | (Aliivibrio_sp._A10_bc56__testmultiplegenomes.RAST.CDS.4070 or Aliivibrio_sp._A10_bc56__testmultiplegenomes.RAST.CDS.4071 or Aliivibrio_sp._A10_bc56__testmultiplegenomes.RAST.CDS.4111) or (Aliivibrio_sp._A10_bc56__testmultiplegenomes.RAST.CDS.2162 or Aliivibrio_sp._A10_bc56__testmultiplegenomes.RAST.CDS.979) | -
Phosphatidylserine syntase (n-C18:0) | CDP-1,2-dioctadecanoylglycerol + L-serine => CMP + H+ + phosphatidylserine (dioctadecanoyl, n-C18:0) | cytosol | 2.7.8.8 | Aliivibrio_sp._A10_bc56__testmultiplegenomes.RAST.CDS.928 | -
Phosphatidylserine decarboxylase (n-C18:0) | H+ + phosphatidylserine (dioctadecanoyl, n-C18:0) => CO2 + phosphatidylethanolamine (dioctadecanoyl, n-C18:0) | cytosol | 4.1.1.65 | Aliivibrio_sp._A10_bc56__testmultiplegenomes.RAST.CDS.825 | -
diacylglycerol kinase (n-C18:1) | 1,2-Diacyl-sn-glycerol (dioctadec-11-enoyl, n-C18:1) + ATP => ADP + H+ + 1,2-dioctadec-11-enoyl-sn-glycerol 3-phosphate | cytosol | - | Aliivibrio_sp._A10_bc56__testmultiplegenomes.RAST.CDS.637 | -
Glycerophosphodiester Phosphodiesterase (Glycerophosphocholine) | sn-Glycero-3-phosphocholine + H2O => Choline + Glycerol 3-phosphate + H+ | cytosol | 3.1.4.2, 3.1.4.46 | Aliivibrio_sp._A10_bc56__testmultiplegenomes.RAST.CDS.3830 | -
Glycerophosphodiester phosphodiesterase (Glycerophosphoserine) | Glycerophosphoserine + H2O => Glycerol 3-phosphate + H+ + L-serine | cytosol | 3.1.4.46 | Aliivibrio_sp._A10_bc56__testmultiplegenomes.RAST.CDS.3830 | -
anteisopentadecanoyl-CDPdiacylglycerol-serine O-phosphatidyltransferase | CDP-1,2-dianteisopentadecanoylglycerol (12-methyl-tetradecanoyl, anteiso-C15) + L-serine => CMP + H+ + Phosphatidylserine (12-methyl-tetradecanoyl, anteiso-C15) | cytosol | - | Aliivibrio_sp._A10_bc56__testmultiplegenomes.RAST.CDS.928 | -
anteisopentadecanoyl-phosphatidylserine decarboxylase | H+ + Phosphatidylserine (12-methyl-tetradecanoyl, anteiso-C15) => CO2 + Phosphatidylethanolamine (12-methyl-tetradecanoyl, anteiso-C15) | cytosol | - | Aliivibrio_sp._A10_bc56__testmultiplegenomes.RAST.CDS.825 | -
anteisoheptadecanoyl-CDPdiacylglycerol-serine O-phosphatidyltransferase | CDP-1,2-dianteisoheptadecanoylglycerol (14-methyl-hexadecanoyl, anteiso-C17) + L-serine => CMP + H+ + Phosphatidylserine (14-methyl-hexadecanoyl, anteiso-C17) | cytosol | - | Aliivibrio_sp._A10_bc56__testmultiplegenomes.RAST.CDS.928 | -
anteisoheptadecanoyl-phosphatidylserine decarboxylase | H+ + Phosphatidylserine (14-methyl-hexadecanoyl, anteiso-C17) => CO2 + Phosphatidylethanolamine (14-methyl-hexadecanoyl, anteiso-C17) | cytosol | - | Aliivibrio_sp._A10_bc56__testmultiplegenomes.RAST.CDS.825 | -
isotetradecanoyl-CDPdiacylglycerol-serine O-phosphatidyltransferase | CDP-1,2-diisotetradecanoylglycerol (12-methyl-tridecanoyl, iso-C14) + L-serine => CMP + H+ + Phosphatidylserine (12-methyl-tridecanoyl, iso-C14) | cytosol | - | Aliivibrio_sp._A10_bc56__testmultiplegenomes.RAST.CDS.928 | -
isotetradecanoyl-phosphatidylserine decarboxylase | H+ + Phosphatidylserine (12-methyl-tridecanoyl, iso-C14) => CO2 + Phosphatidylethanolamine (12-methyl-tridecanoyl, iso-C14) | cytosol | - | Aliivibrio_sp._A10_bc56__testmultiplegenomes.RAST.CDS.825 | -
isopentadecanoyl-CDPdiacylglycerol-serine O-phosphatidyltransferase | CDP-1,2-diisopentadecanoylglycerol (13-methyl-tetradecanoyl, iso-C15) + L-serine => CMP + H+ + Phosphatidylserine (13-methyl-tetradecanoyl, iso-C15) | cytosol | - | Aliivibrio_sp._A10_bc56__testmultiplegenomes.RAST.CDS.928 | -
isopentadecanoyl-phosphatidylserine decarboxylase | H+ + Phosphatidylserine (13-methyl-tetradecanoyl, iso-C15) => CO2 + Phosphatidylethanolamine (13-methyl-tetradecanoyl, iso-C15) | cytosol | - | Aliivibrio_sp._A10_bc56__testmultiplegenomes.RAST.CDS.825 | -
isohexadecanoyl-CDPdiacylglycerol-serine O-phosphatidyltransferase | CDP-1,2-diisohexadecanoylglycerol (14-methyl-pentadecanoyl, iso-C16) + L-serine => CMP + H+ + Phosphatidylserine (14-methyl-pentadecanoyl, iso-C16) | cytosol | - | Aliivibrio_sp._A10_bc56__testmultiplegenomes.RAST.CDS.928 | -
isohexadecanoyl-phosphatidylserine decarboxylase | H+ + Phosphatidylserine (14-methyl-pentadecanoyl, iso-C16) => CO2 + Phosphatidylethanolamine (14-methyl-pentadecanoyl, iso-C16) | cytosol | - | Aliivibrio_sp._A10_bc56__testmultiplegenomes.RAST.CDS.825 | -
isoheptadecanoyl-CDPdiacylglycerol-serine O-phosphatidyltransferase | CDP-1,2-diisoheptadecanoylglycerol (15-methyl-hexadecanoyl, iso-C17) + L-serine => CMP + H+ + Phosphatidylserine (15-methyl-hexadecanoyl, iso-C17) | cytosol | - | Aliivibrio_sp._A10_bc56__testmultiplegenomes.RAST.CDS.928 | -
isoheptadecanoyl-phosphatidylserine decarboxylase | H+ + Phosphatidylserine (15-methyl-hexadecanoyl, iso-C17) => CO2 + Phosphatidylethanolamine (15-methyl-hexadecanoyl, iso-C17) | cytosol | - | Aliivibrio_sp._A10_bc56__testmultiplegenomes.RAST.CDS.825 | -
anteisoheptadecanoyl-Diacylglycerol kinase | 1,2-Dianteisoheptadecanoyl-sn-glycerol + ATP => ADP + H+ + 1,2-dianteisoheptadecanoyl-sn-glycerol 3-phosphate (14-methyl-hexadecanoyl, anteiso-C17) | cytosol | - | Aliivibrio_sp._A10_bc56__testmultiplegenomes.RAST.CDS.637 | -
anteisoheptadecanoyl-phosphatidate cytidylyltransferase | CTP + H+ + 1,2-dianteisoheptadecanoyl-sn-glycerol 3-phosphate (14-methyl-hexadecanoyl, anteiso-C17) => CDP-1,2-dianteisoheptadecanoylglycerol (14-methyl-hexadecanoyl, anteiso-C17) + Diphosphate | cytosol | - | Aliivibrio_sp._A10_bc56__testmultiplegenomes.RAST.CDS.461 | -
anteisopentadecanoyl-Diacylglycerol kinase | 1,2-Dianteisopentadecanoyl-sn-glycerol + ATP => ADP + H+ + 1,2-dianteisopentadecanoyl-sn-glycerol 3-phosphate (12-methyl-tetradecanoyl, anteiso-C15) | cytosol | - | Aliivibrio_sp._A10_bc56__testmultiplegenomes.RAST.CDS.637 | -
anteisopentadecanoyl-phosphatidate cytidylyltransferase | CTP + H+ + 1,2-dianteisopentadecanoyl-sn-glycerol 3-phosphate (12-methyl-tetradecanoyl, anteiso-C15) => CDP-1,2-dianteisopentadecanoylglycerol (12-methyl-tetradecanoyl, anteiso-C15) + Diphosphate | cytosol | - | Aliivibrio_sp._A10_bc56__testmultiplegenomes.RAST.CDS.461 | -
isoheptadecanoyl-Diacylglycerol kinase | 1,2-Diisoheptadecanoyl-sn-glycerol + ATP => ADP + H+ + 1,2-diisoheptadecanoyl-sn-glycerol 3-phosphate (15-methyl-hexadecanoyl, iso-C17) | cytosol | - | Aliivibrio_sp._A10_bc56__testmultiplegenomes.RAST.CDS.637 | -
isoheptadecanoyl-phosphatidate cytidylyltransferase | CTP + H+ + 1,2-diisoheptadecanoyl-sn-glycerol 3-phosphate (15-methyl-hexadecanoyl, iso-C17) => CDP-1,2-diisoheptadecanoylglycerol (15-methyl-hexadecanoyl, iso-C17) + Diphosphate | cytosol | - | Aliivibrio_sp._A10_bc56__testmultiplegenomes.RAST.CDS.461 | -
isohexadecanoyl-Diacylglycerol kinase | 1,2-Diisohexadecanoyl-sn-glycerol + ATP => ADP + H+ + 1,2-diisohexadecanoyl-sn-glycerol 3-phosphate (14-methyl-pentadecanoyl, iso-C16) | cytosol | - | Aliivibrio_sp._A10_bc56__testmultiplegenomes.RAST.CDS.637 | -
isohexadecanoyl-phosphatidate cytidylyltransferase | CTP + H+ + 1,2-diisohexadecanoyl-sn-glycerol 3-phosphate (14-methyl-pentadecanoyl, iso-C16) => CDP-1,2-diisohexadecanoylglycerol (14-methyl-pentadecanoyl, iso-C16) + Diphosphate | cytosol | - | Aliivibrio_sp._A10_bc56__testmultiplegenomes.RAST.CDS.461 | -
isopentadecanoyl-Diacylglycerol kinase | 1,2-Diisopentadecanoyl-sn-glycerol + ATP => ADP + H+ + 1,2-diisopentadecanoyl-sn-glycerol 3-phosphate (13-methyl-tetradecanoyl, iso-C15) | cytosol | - | Aliivibrio_sp._A10_bc56__testmultiplegenomes.RAST.CDS.637 | -
isopentadecanoyl-phosphatidate cytidylyltransferase | CTP + H+ + 1,2-diisopentadecanoyl-sn-glycerol 3-phosphate (13-methyl-tetradecanoyl, iso-C15) => CDP-1,2-diisopentadecanoylglycerol (13-methyl-tetradecanoyl, iso-C15) + Diphosphate | cytosol | - | Aliivibrio_sp._A10_bc56__testmultiplegenomes.RAST.CDS.461 | -
isotetradecanoyl-Diacylglycerol kinase | 1,2-Diisotetradecanoyl-sn-glycerol + ATP => ADP + H+ + 1,2-diisotetradecanoyl-sn-glycerol 3-phosphate (12-methyl-tridecanoyl, iso-C14) | cytosol | - | Aliivibrio_sp._A10_bc56__testmultiplegenomes.RAST.CDS.637 | -
isotetradecanoyl-phosphatidate cytidylyltransferase | CTP + H+ + 1,2-diisotetradecanoyl-sn-glycerol 3-phosphate (12-methyl-tridecanoyl, iso-C14) => CDP-1,2-diisotetradecanoylglycerol (12-methyl-tridecanoyl, iso-C14) + Diphosphate | cytosol | - | Aliivibrio_sp._A10_bc56__testmultiplegenomes.RAST.CDS.461 | -
Lysophospholipase L1 (2-acylglycerophosphoethanolamine, n-C12:0) | 1-Acyl-sn-glycero-3-phosphoethanolamine (n-C12:0) + H2O => laurate + sn-Glycero-3-phosphoethanolamine + H+ | cytosol | - | (Aliivibrio_sp._A10_bc56__testmultiplegenomes.RAST.CDS.4070 or Aliivibrio_sp._A10_bc56__testmultiplegenomes.RAST.CDS.4071 or Aliivibrio_sp._A10_bc56__testmultiplegenomes.RAST.CDS.4111) or (Aliivibrio_sp._A10_bc56__testmultiplegenomes.RAST.CDS.979 or Aliivibrio_sp._A10_bc56__testmultiplegenomes.RAST.CDS.2162) | -
Glycerophosphodiester phosphodiesterase (Glycerophosphoethanolamine) | sn-Glycero-3-phosphoethanolamine + H2O => Ethanolamine + Glycerol 3-phosphate + H+ | cytosol | 3.1.4.2, 3.1.4.46 | Aliivibrio_sp._A10_bc56__testmultiplegenomes.RAST.CDS.3830 | -
Lysophospholipase L1 (2-acylglycerophosphoethanolamine, n-C14:0) | 1-Acyl-sn-glycero-3-phosphoethanolamine (n-C14:0) + H2O => sn-Glycero-3-phosphoethanolamine + H+ + tetradecanoate (n-C14:0) | cytosol | - | (Aliivibrio_sp._A10_bc56__testmultiplegenomes.RAST.CDS.4111 or Aliivibrio_sp._A10_bc56__testmultiplegenomes.RAST.CDS.4070 or Aliivibrio_sp._A10_bc56__testmultiplegenomes.RAST.CDS.4071) or (Aliivibrio_sp._A10_bc56__testmultiplegenomes.RAST.CDS.2162 or Aliivibrio_sp._A10_bc56__testmultiplegenomes.RAST.CDS.979) | -
Lysophospholipase L1 (2-acylglycerophosphoethanolamine, n-C14:1) | 1-Acyl-sn-glycero-3-phosphoethanolamine (n-C14:1) + H2O => sn-Glycero-3-phosphoethanolamine + H+ + tetradecenoate (n-C14:1) | cytosol | - | (Aliivibrio_sp._A10_bc56__testmultiplegenomes.RAST.CDS.4111 or Aliivibrio_sp._A10_bc56__testmultiplegenomes.RAST.CDS.4071 or Aliivibrio_sp._A10_bc56__testmultiplegenomes.RAST.CDS.4070) or (Aliivibrio_sp._A10_bc56__testmultiplegenomes.RAST.CDS.2162 or Aliivibrio_sp._A10_bc56__testmultiplegenomes.RAST.CDS.979) | -
Lysophospholipase L1 (2-acylglycerophosphoethanolamine, n-C16:0) | 1-Acyl-sn-glycero-3-phosphoethanolamine (n-C16:0) + H2O => sn-Glycero-3-phosphoethanolamine + H+ + Hexadecanoate (n-C16:0) | cytosol | - | (Aliivibrio_sp._A10_bc56__testmultiplegenomes.RAST.CDS.4111 or Aliivibrio_sp._A10_bc56__testmultiplegenomes.RAST.CDS.4070 or Aliivibrio_sp._A10_bc56__testmultiplegenomes.RAST.CDS.4071) or (Aliivibrio_sp._A10_bc56__testmultiplegenomes.RAST.CDS.2162 or Aliivibrio_sp._A10_bc56__testmultiplegenomes.RAST.CDS.979) | -
Lysophospholipase L1 (2-acylglycerophosphoethanolamine, n-C16:1) | 1-Acyl-sn-glycero-3-phosphoethanolamine (n-C16:1) + H2O => sn-Glycero-3-phosphoethanolamine + H+ + Hexadecenoate (n-C16:1) | cytosol | - | (Aliivibrio_sp._A10_bc56__testmultiplegenomes.RAST.CDS.4070 or Aliivibrio_sp._A10_bc56__testmultiplegenomes.RAST.CDS.4071 or Aliivibrio_sp._A10_bc56__testmultiplegenomes.RAST.CDS.4111) or (Aliivibrio_sp._A10_bc56__testmultiplegenomes.RAST.CDS.2162 or Aliivibrio_sp._A10_bc56__testmultiplegenomes.RAST.CDS.979) | -
Lysophospholipase L1 (2-acylglycerophosphoglycerol, n-C12:0) | 1-Acyl-sn-glycero-3-phosphoglycerol (n-C12:0) + H2O => laurate + Glycerophosphoglycerol + H+ | cytosol | - | (Aliivibrio_sp._A10_bc56__testmultiplegenomes.RAST.CDS.4070 or Aliivibrio_sp._A10_bc56__testmultiplegenomes.RAST.CDS.4071 or Aliivibrio_sp._A10_bc56__testmultiplegenomes.RAST.CDS.4111) or (Aliivibrio_sp._A10_bc56__testmultiplegenomes.RAST.CDS.2162 or Aliivibrio_sp._A10_bc56__testmultiplegenomes.RAST.CDS.979) | -
Glycerophosphodiester phosphodiesterase (Glycerophosphoglycerol) | Glycerophosphoglycerol + H2O => Glycerol 3-phosphate + Glycerol + H+ | cytosol | 3.1.4.46 | Aliivibrio_sp._A10_bc56__testmultiplegenomes.RAST.CDS.3830 | -
Lysophospholipase L1 (2-acylglycerophosphoglycerol, n-C14:0) | 1-Acyl-sn-glycero-3-phosphoglycerol (n-C14:0) + H2O => Glycerophosphoglycerol + H+ + tetradecanoate (n-C14:0) | cytosol | - | (Aliivibrio_sp._A10_bc56__testmultiplegenomes.RAST.CDS.4071 or Aliivibrio_sp._A10_bc56__testmultiplegenomes.RAST.CDS.4070 or Aliivibrio_sp._A10_bc56__testmultiplegenomes.RAST.CDS.4111) or (Aliivibrio_sp._A10_bc56__testmultiplegenomes.RAST.CDS.2162 or Aliivibrio_sp._A10_bc56__testmultiplegenomes.RAST.CDS.979) | -
Lysophospholipase L1 (2-acylglycerophosphoglycerol, n-C14:1) | 1-Acyl-sn-glycero-3-phosphoglycerol (n-C14:1) + H2O => Glycerophosphoglycerol + H+ + tetradecenoate (n-C14:1) | cytosol | - | (Aliivibrio_sp._A10_bc56__testmultiplegenomes.RAST.CDS.4111 or Aliivibrio_sp._A10_bc56__testmultiplegenomes.RAST.CDS.4071 or Aliivibrio_sp._A10_bc56__testmultiplegenomes.RAST.CDS.4070) or (Aliivibrio_sp._A10_bc56__testmultiplegenomes.RAST.CDS.979 or Aliivibrio_sp._A10_bc56__testmultiplegenomes.RAST.CDS.2162) | -
Lysophospholipase L1 (2-acylglycerophosphoglycerol, n-C16:0) | 1-Acyl-sn-glycero-3-phosphoglycerol (n-C16:0) + H2O => Glycerophosphoglycerol + H+ + Hexadecanoate (n-C16:0) | cytosol | - | (Aliivibrio_sp._A10_bc56__testmultiplegenomes.RAST.CDS.4111 or Aliivibrio_sp._A10_bc56__testmultiplegenomes.RAST.CDS.4071 or Aliivibrio_sp._A10_bc56__testmultiplegenomes.RAST.CDS.4070) or (Aliivibrio_sp._A10_bc56__testmultiplegenomes.RAST.CDS.2162 or Aliivibrio_sp._A10_bc56__testmultiplegenomes.RAST.CDS.979) | -
Lysophospholipase L1 (2-acylglycerophosphoglycerol, n-C16:1) | 1-Acyl-sn-glycero-3-phosphoglycerol (n-C16:1) + H2O => Glycerophosphoglycerol + H+ + Hexadecenoate (n-C16:1) | cytosol | - | (Aliivibrio_sp._A10_bc56__testmultiplegenomes.RAST.CDS.4071 or Aliivibrio_sp._A10_bc56__testmultiplegenomes.RAST.CDS.4070 or Aliivibrio_sp._A10_bc56__testmultiplegenomes.RAST.CDS.4111) or (Aliivibrio_sp._A10_bc56__testmultiplegenomes.RAST.CDS.2162 or Aliivibrio_sp._A10_bc56__testmultiplegenomes.RAST.CDS.979) | -
Lysophospholipase L1 (2-acylglycerophosphoglycerol, n-C18:0) | 1-Acyl-sn-glycero-3-phosphoglycerol (n-C18:0) + H2O => Glycerophosphoglycerol + H+ + octadecanoate (n-C18:0) | cytosol | - | (Aliivibrio_sp._A10_bc56__testmultiplegenomes.RAST.CDS.4070 or Aliivibrio_sp._A10_bc56__testmultiplegenomes.RAST.CDS.4071 or Aliivibrio_sp._A10_bc56__testmultiplegenomes.RAST.CDS.4111) or (Aliivibrio_sp._A10_bc56__testmultiplegenomes.RAST.CDS.979 or Aliivibrio_sp._A10_bc56__testmultiplegenomes.RAST.CDS.2162) | -
Lysophospholipase L1 (2-acylglycerophosphoglycerol, n-C18:1) | 1-Acyl-sn-glycero-3-phosphoglycerol (n-C18:1) + H2O => Glycerophosphoglycerol + H+ + octadecenoate (n-C18:1) | cytosol | - | (Aliivibrio_sp._A10_bc56__testmultiplegenomes.RAST.CDS.4071 or Aliivibrio_sp._A10_bc56__testmultiplegenomes.RAST.CDS.4070 or Aliivibrio_sp._A10_bc56__testmultiplegenomes.RAST.CDS.4111) or (Aliivibrio_sp._A10_bc56__testmultiplegenomes.RAST.CDS.2162 or Aliivibrio_sp._A10_bc56__testmultiplegenomes.RAST.CDS.979) | -
Lysophospholipase L2 (2-acylglycerophosphotidate, n-C12:0) | 2-dodecanoyl-sn-glycerol 3-phosphate + H2O => laurate + Glycerol 3-phosphate + 2 H+ | cytosol | 3.1.1.5 | (Aliivibrio_sp._A10_bc56__testmultiplegenomes.RAST.CDS.4070 or Aliivibrio_sp._A10_bc56__testmultiplegenomes.RAST.CDS.4071 or Aliivibrio_sp._A10_bc56__testmultiplegenomes.RAST.CDS.4111) or (Aliivibrio_sp._A10_bc56__testmultiplegenomes.RAST.CDS.979 or Aliivibrio_sp._A10_bc56__testmultiplegenomes.RAST.CDS.2162) | -
Lysophospholipase L2 (2-acylglycerophosphotidate, n-C14:0) | 2-tetradecanoyl-sn-glycerol 3-phosphate + H2O => Glycerol 3-phosphate + 2 H+ + tetradecanoate (n-C14:0) | cytosol | 3.1.1.5 | (Aliivibrio_sp._A10_bc56__testmultiplegenomes.RAST.CDS.4070 or Aliivibrio_sp._A10_bc56__testmultiplegenomes.RAST.CDS.4071 or Aliivibrio_sp._A10_bc56__testmultiplegenomes.RAST.CDS.4111) or (Aliivibrio_sp._A10_bc56__testmultiplegenomes.RAST.CDS.979 or Aliivibrio_sp._A10_bc56__testmultiplegenomes.RAST.CDS.2162) | -
Lysophospholipase L2 (2-acylglycerophosphotidate, n-C14:1) | 2-tetradec-7-enoyl-sn-glycerol 3-phosphate + H2O => Glycerol 3-phosphate + 2 H+ + tetradecenoate (n-C14:1) | cytosol | 3.1.1.5 | (Aliivibrio_sp._A10_bc56__testmultiplegenomes.RAST.CDS.4111 or Aliivibrio_sp._A10_bc56__testmultiplegenomes.RAST.CDS.4070 or Aliivibrio_sp._A10_bc56__testmultiplegenomes.RAST.CDS.4071) or (Aliivibrio_sp._A10_bc56__testmultiplegenomes.RAST.CDS.979 or Aliivibrio_sp._A10_bc56__testmultiplegenomes.RAST.CDS.2162) | -
Lysophospholipase L2 (2-acylglycerophosphotidate, n-C16:0) | 2-hexadecanoyl-sn-glycerol 3-phosphate + H2O => Glycerol 3-phosphate + 2 H+ + Hexadecanoate (n-C16:0) | cytosol | 3.1.1.5 | (Aliivibrio_sp._A10_bc56__testmultiplegenomes.RAST.CDS.4111 or Aliivibrio_sp._A10_bc56__testmultiplegenomes.RAST.CDS.4070 or Aliivibrio_sp._A10_bc56__testmultiplegenomes.RAST.CDS.4071) or (Aliivibrio_sp._A10_bc56__testmultiplegenomes.RAST.CDS.2162 or Aliivibrio_sp._A10_bc56__testmultiplegenomes.RAST.CDS.979) | -
Lysophospholipase L2 (2-acylglycerophosphotidate, n-C16:1) | 2-hexadec-9-enoyl-sn-glycerol 3-phosphate + H2O => Glycerol 3-phosphate + 2 H+ + Hexadecenoate (n-C16:1) | cytosol | - | (Aliivibrio_sp._A10_bc56__testmultiplegenomes.RAST.CDS.4071 or Aliivibrio_sp._A10_bc56__testmultiplegenomes.RAST.CDS.4070 or Aliivibrio_sp._A10_bc56__testmultiplegenomes.RAST.CDS.4111) or (Aliivibrio_sp._A10_bc56__testmultiplegenomes.RAST.CDS.2162 or Aliivibrio_sp._A10_bc56__testmultiplegenomes.RAST.CDS.979) | -
Lysophospholipase L2 (2-acylglycerophosphotidate, n-C18:1) | 2-octadec-11-enoyl-sn-glycerol 3-phosphate + H2O => Glycerol 3-phosphate + 2 H+ + octadecenoate (n-C18:1) | cytosol | - | (Aliivibrio_sp._A10_bc56__testmultiplegenomes.RAST.CDS.4071 or Aliivibrio_sp._A10_bc56__testmultiplegenomes.RAST.CDS.4070 or Aliivibrio_sp._A10_bc56__testmultiplegenomes.RAST.CDS.4111) or (Aliivibrio_sp._A10_bc56__testmultiplegenomes.RAST.CDS.979 or Aliivibrio_sp._A10_bc56__testmultiplegenomes.RAST.CDS.2162) | -
Lysophospholipase L2 (2-acylglycerophosphoethanolamine, n-C12:0) | 2-Acyl-sn-glycero-3-phosphoethanolamine (n-C12:0) + H2O => laurate + sn-Glycero-3-phosphoethanolamine + H+ | cytosol | - | (Aliivibrio_sp._A10_bc56__testmultiplegenomes.RAST.CDS.4070 or Aliivibrio_sp._A10_bc56__testmultiplegenomes.RAST.CDS.4071 or Aliivibrio_sp._A10_bc56__testmultiplegenomes.RAST.CDS.4111) or (Aliivibrio_sp._A10_bc56__testmultiplegenomes.RAST.CDS.979 or Aliivibrio_sp._A10_bc56__testmultiplegenomes.RAST.CDS.2162) | -
Lysophospholipase L2 (2-acylglycerophosphoethanolamine, n-C14:0) | 2-Acyl-sn-glycero-3-phosphoethanolamine (n-C14:0) + H2O => sn-Glycero-3-phosphoethanolamine + H+ + tetradecanoate (n-C14:0) | cytosol | - | (Aliivibrio_sp._A10_bc56__testmultiplegenomes.RAST.CDS.4071 or Aliivibrio_sp._A10_bc56__testmultiplegenomes.RAST.CDS.4070 or Aliivibrio_sp._A10_bc56__testmultiplegenomes.RAST.CDS.4111) or (Aliivibrio_sp._A10_bc56__testmultiplegenomes.RAST.CDS.979 or Aliivibrio_sp._A10_bc56__testmultiplegenomes.RAST.CDS.2162) | -
Lysophospholipase L2 (2-acylglycerophosphoethanolamine, n-C14:1) | 2-Acyl-sn-glycero-3-phosphoethanolamine (n-C14:1) + H2O => sn-Glycero-3-phosphoethanolamine + H+ + tetradecenoate (n-C14:1) | cytosol | - | (Aliivibrio_sp._A10_bc56__testmultiplegenomes.RAST.CDS.4111 or Aliivibrio_sp._A10_bc56__testmultiplegenomes.RAST.CDS.4071 or Aliivibrio_sp._A10_bc56__testmultiplegenomes.RAST.CDS.4070) or (Aliivibrio_sp._A10_bc56__testmultiplegenomes.RAST.CDS.2162 or Aliivibrio_sp._A10_bc56__testmultiplegenomes.RAST.CDS.979) | -
Lysophospholipase L2 (2-acylglycerophosphoethanolamine, n-C16:0) | 2-Acyl-sn-glycero-3-phosphoethanolamine (n-C16:0) + H2O => sn-Glycero-3-phosphoethanolamine + H+ + Hexadecanoate (n-C16:0) | cytosol | 3.1.1.5 | (Aliivibrio_sp._A10_bc56__testmultiplegenomes.RAST.CDS.4111 or Aliivibrio_sp._A10_bc56__testmultiplegenomes.RAST.CDS.4071 or Aliivibrio_sp._A10_bc56__testmultiplegenomes.RAST.CDS.4070) or (Aliivibrio_sp._A10_bc56__testmultiplegenomes.RAST.CDS.979 or Aliivibrio_sp._A10_bc56__testmultiplegenomes.RAST.CDS.2162) | -
Lysophospholipase L2 (2-acylglycerophosphoethanolamine, n-C16:1) | 2-Acyl-sn-glycero-3-phosphoethanolamine (n-C16:1) + H2O => sn-Glycero-3-phosphoethanolamine + H+ + Hexadecenoate (n-C16:1) | cytosol | - | (Aliivibrio_sp._A10_bc56__testmultiplegenomes.RAST.CDS.4111 or Aliivibrio_sp._A10_bc56__testmultiplegenomes.RAST.CDS.4071 or Aliivibrio_sp._A10_bc56__testmultiplegenomes.RAST.CDS.4070) or (Aliivibrio_sp._A10_bc56__testmultiplegenomes.RAST.CDS.979 or Aliivibrio_sp._A10_bc56__testmultiplegenomes.RAST.CDS.2162) | -
Lysophospholipase L2 (2-acylglycerophosphoethanolamine, n-C18:0) | 2-Acyl-sn-glycero-3-phosphoethanolamine (n-C18:0) + H2O => sn-Glycero-3-phosphoethanolamine + H+ + octadecanoate (n-C18:0) | cytosol | 3.1.1.5 | (Aliivibrio_sp._A10_bc56__testmultiplegenomes.RAST.CDS.4071 or Aliivibrio_sp._A10_bc56__testmultiplegenomes.RAST.CDS.4070 or Aliivibrio_sp._A10_bc56__testmultiplegenomes.RAST.CDS.4111) or (Aliivibrio_sp._A10_bc56__testmultiplegenomes.RAST.CDS.979 or Aliivibrio_sp._A10_bc56__testmultiplegenomes.RAST.CDS.2162) | -
Lysophospholipase L2 (2-acylglycerophosphoethanolamine, n-C18:1) | 2-Acyl-sn-glycero-3-phosphoethanolamine (n-C18:1) + H2O => sn-Glycero-3-phosphoethanolamine + H+ + octadecenoate (n-C18:1) | cytosol | - | (Aliivibrio_sp._A10_bc56__testmultiplegenomes.RAST.CDS.4111 or Aliivibrio_sp._A10_bc56__testmultiplegenomes.RAST.CDS.4071 or Aliivibrio_sp._A10_bc56__testmultiplegenomes.RAST.CDS.4070) or (Aliivibrio_sp._A10_bc56__testmultiplegenomes.RAST.CDS.979 or Aliivibrio_sp._A10_bc56__testmultiplegenomes.RAST.CDS.2162) | -
Lysophospholipase L2 (2-acylglycerophosphoglycerol, n-C12:0) | 2-Acyl-sn-glycero-3-phosphoglycerol (n-C12:0) + H2O => laurate + Glycerophosphoglycerol + H+ | cytosol | - | (Aliivibrio_sp._A10_bc56__testmultiplegenomes.RAST.CDS.4070 or Aliivibrio_sp._A10_bc56__testmultiplegenomes.RAST.CDS.4071 or Aliivibrio_sp._A10_bc56__testmultiplegenomes.RAST.CDS.4111) or (Aliivibrio_sp._A10_bc56__testmultiplegenomes.RAST.CDS.979 or Aliivibrio_sp._A10_bc56__testmultiplegenomes.RAST.CDS.2162) | -
Lysophospholipase L2 (2-acylglycerophosphoglycerol, n-C14:0) | 2-Acyl-sn-glycero-3-phosphoglycerol (n-C14:0) + H2O => Glycerophosphoglycerol + H+ + tetradecanoate (n-C14:0) | cytosol | - | (Aliivibrio_sp._A10_bc56__testmultiplegenomes.RAST.CDS.4071 or Aliivibrio_sp._A10_bc56__testmultiplegenomes.RAST.CDS.4070 or Aliivibrio_sp._A10_bc56__testmultiplegenomes.RAST.CDS.4111) or (Aliivibrio_sp._A10_bc56__testmultiplegenomes.RAST.CDS.2162 or Aliivibrio_sp._A10_bc56__testmultiplegenomes.RAST.CDS.979) | -
Lysophospholipase L2 (2-acylglycerophosphoglycerol, n-C14:1) | 2-Acyl-sn-glycero-3-phosphoglycerol (n-C14:1) + H2O => Glycerophosphoglycerol + H+ + tetradecenoate (n-C14:1) | cytosol | - | (Aliivibrio_sp._A10_bc56__testmultiplegenomes.RAST.CDS.4111 or Aliivibrio_sp._A10_bc56__testmultiplegenomes.RAST.CDS.4071 or Aliivibrio_sp._A10_bc56__testmultiplegenomes.RAST.CDS.4070) or (Aliivibrio_sp._A10_bc56__testmultiplegenomes.RAST.CDS.2162 or Aliivibrio_sp._A10_bc56__testmultiplegenomes.RAST.CDS.979) | -
Lysophospholipase L2 (2-acylglycerophosphoglycerol, n-C16:0) | 2-Acyl-sn-glycero-3-phosphoglycerol (n-C16:0) + H2O => Glycerophosphoglycerol + H+ + Hexadecanoate (n-C16:0) | cytosol | - | (Aliivibrio_sp._A10_bc56__testmultiplegenomes.RAST.CDS.4111 or Aliivibrio_sp._A10_bc56__testmultiplegenomes.RAST.CDS.4070 or Aliivibrio_sp._A10_bc56__testmultiplegenomes.RAST.CDS.4071) or (Aliivibrio_sp._A10_bc56__testmultiplegenomes.RAST.CDS.2162 or Aliivibrio_sp._A10_bc56__testmultiplegenomes.RAST.CDS.979) | -
Lysophospholipase L2 (2-acylglycerophosphoglycerol, n-C16:1) | 2-Acyl-sn-glycero-3-phosphoglycerol (n-C16:1) + H2O => Glycerophosphoglycerol + H+ + Hexadecenoate (n-C16:1) | cytosol | - | (Aliivibrio_sp._A10_bc56__testmultiplegenomes.RAST.CDS.4071 or Aliivibrio_sp._A10_bc56__testmultiplegenomes.RAST.CDS.4070 or Aliivibrio_sp._A10_bc56__testmultiplegenomes.RAST.CDS.4111) or (Aliivibrio_sp._A10_bc56__testmultiplegenomes.RAST.CDS.2162 or Aliivibrio_sp._A10_bc56__testmultiplegenomes.RAST.CDS.979) | -
Lysophospholipase L2 (2-acylglycerophosphoglycerol, n-C18:0) | 2-Acyl-sn-glycero-3-phosphoglycerol (n-C18:0) + H2O => Glycerophosphoglycerol + H+ + octadecanoate (n-C18:0) | cytosol | - | (Aliivibrio_sp._A10_bc56__testmultiplegenomes.RAST.CDS.4070 or Aliivibrio_sp._A10_bc56__testmultiplegenomes.RAST.CDS.4071 or Aliivibrio_sp._A10_bc56__testmultiplegenomes.RAST.CDS.4111) or (Aliivibrio_sp._A10_bc56__testmultiplegenomes.RAST.CDS.2162 or Aliivibrio_sp._A10_bc56__testmultiplegenomes.RAST.CDS.979) | -
Lysophospholipase L2 (2-acylglycerophosphoglycerol, n-C18:1) | 2-Acyl-sn-glycero-3-phosphoglycerol (n-C18:1) + H2O => Glycerophosphoglycerol + H+ + octadecenoate (n-C18:1) | cytosol | - | (Aliivibrio_sp._A10_bc56__testmultiplegenomes.RAST.CDS.4111 or Aliivibrio_sp._A10_bc56__testmultiplegenomes.RAST.CDS.4070 or Aliivibrio_sp._A10_bc56__testmultiplegenomes.RAST.CDS.4071) or (Aliivibrio_sp._A10_bc56__testmultiplegenomes.RAST.CDS.979 or Aliivibrio_sp._A10_bc56__testmultiplegenomes.RAST.CDS.2162) | -
Malonyl-ACP synthase | Acetoacetyl-ACP + CO2 + CoA => Acetyl-CoA + H+ + Malonyl-[acyl-carrier protein] | cytosol | - | Aliivibrio_sp._A10_bc56__testmultiplegenomes.RAST.CDS.231 | -